AGORA2 Clostridioides difficile QCD 63q42: CoA synthesis
Organism: Clostridioides difficile QCD 63q42
12 reactions and 15 genes.

reaction | equation | compartment | EC | gene rule | PMID
acyl-carrier protein synthase | apoprotein + Coenzyme A => acyl carrier protein + proton + adenosine 3,5-bismonophosphate(4-) | cytosol | 2.7.8.7 | QAB_RS0220015 or (ppdK [WP_009890612.1] or QAB_RS0214435 or WP_009895593.1) | -
ATP:Pantothenate 4-Phosphotransferase | ATP + pantetheine <=> ADP + proton + Pantetheine 4-phosphate | cytosol | 2.7.1.33 | 479831.4.2938_9.peg | -
Phosphopantetheine Adenylyltransferase (Ec 2.7.7.3) | ATP + proton + Pantetheine 4-phosphate => Dephospho-CoA + Diphosphate | cytosol | - | 479831.4.1840_15.peg or 479831.4.2733_16.peg | -
Dephospho Coenzyme A Kinase | ATP + Dephospho-CoA => ADP + Coenzyme A + proton | cytosol | 2.7.1.24 | 479831.4.281_12.peg | -
2 dehydropantoate formaldehyde lyase 3 methyl 2 oxobutanoate forming | 2-Dehydropantoate <=> 3-methyl-2-oxobutanoate + formaldehyde | cytosol | - | QAB_RS0203525 or QAB_RS0206365 | -
3-methyl-2-oxobutanoate hydroxymethyltransferase | 3-methyl-2-oxobutanoate + Water + 5,10-Methylenetetrahydrofolate => 2-Dehydropantoate + 5,6,7,8-Tetrahydrofolate | cytosol | 2.1.2.11 | 479831.4.675.peg | -
2-dehydropantoate 2-reductase | 2-Dehydropantoate + proton + Nicotinamide adenine dinucleotide phosphate - reduced => Nicotinamide adenine dinucleotide phosphate + (R)-Pantoate | cytosol | 1.1.1.169 | 479831.4.3204.peg | -
pantothenate synthase | beta-alanine + ATP + (R)-Pantoate => AMP + proton + (R)-Pantothenate + Diphosphate | cytosol | 6.3.2.1 | 479831.4.674.peg | -
Pantothenate Kinase | ATP + (R)-Pantothenate => D-4-Phosphopantothenate + ADP + proton | cytosol | 2.7.1.33 | 479831.4.2938_9.peg | -
Phosphopantothenate-Cysteine Ligase | D-4-Phosphopantothenate + ATP + L-cysteine => N-((R)-4-Phosphopantothenoyl)-L-cysteine + AMP + proton + Diphosphate | cytosol | 6.3.2.-, 6.3.2.5 | QAB_RS0215360 | -
Phosphopantothenoylcysteine Decarboxylase | N-((R)-4-Phosphopantothenoyl)-L-cysteine + proton => Carbon dioxide + Pantetheine 4-phosphate | cytosol | 4.1.1.36 | 479831.4.1871.peg | -
(R)-4-Phosphopantothenate:L-Cysteine Ligase Ec:6.3.2.5 | D-4-Phosphopantothenate + CTP + L-cysteine => N-((R)-4-Phosphopantothenoyl)-L-cysteine + CMP + proton + Diphosphate | cytosol | 6.3.2.5 | 479831.4.1871.peg | -

Genes: QAB_RS0203525, QAB_RS0206365, QAB_RS0220015, ppdK, QAB_RS0214435, WP_009895593.1, 479831.4.281_12.peg, 479831.4.3204.peg, 479831.4.675.peg, 479831.4.674.peg, 479831.4.2938_9.peg, 479831.4.1871.peg, QAB_RS0215360, 479831.4.1840_15.peg, 479831.4.2733_16.peg